One subsystem of AGORA2 Clostridium sp Marseille P2538, a genome-scale metabolic model of Clostridium sp Marseille P2538, version 2.01: 12 reactions and 13 genes.

1. adenylsuccinate lyase, EC 4.3.2.2
   N6-(1,2-Dicarboxyethyl)-AMP <-> AMP + Fumarate  (cytosol)
   Genes: (BN6689_RS01120 or BN6689_RS07600) or BN6689_RS07600
   Rhea 16856; KEGG R01083; MetaNetX MNXR95493

2. adenylosuccinate lyase, EC 4.3.2.2
   (S)-2-[5-Amino-1-(5-phospho-D-ribosyl)imidazole-4-carboxamido]succinate <-> 5-Amino-1-(5-Phospho-D-ribosyl)imidazole-4-carboxamide + Fumarate  (cytosol)
   Genes: BN6689_RS07600 or BN6689_RS01120
   MetaNetX MNXR95494

3. Phosphoribosylaminoimidazolecarboxamide Formyltransferase, EC 2.1.2.3
   10-Formyltetrahydrofolate + 5-Amino-1-(5-Phospho-D-ribosyl)imidazole-4-carboxamide <-> 5-Formamido-1-(5-phospho-D-ribosyl)imidazole-4-carboxamide + 5,6,7,8-Tetrahydrofolate  (cytosol)
   Genes: BN6689_RS15080
   Rhea 22195; KEGG R04560; MetaNetX MNXR95639

4. IMP Cyclohydrolase, EC 2.1.2.3, 3.5.4.10
   H2O + IMP <-> 5-Formamido-1-(5-phospho-D-ribosyl)imidazole-4-carboxamide  (cytosol)
   Genes: BN6689_RS15085
   Rhea 18448; KEGG R01127; MetaNetX MNXR100783

5. 1-(5-Phosphoribosyl)-5-amino-4-imidazolecarboxamide:pyrophosphate phosphoribosyltransferase
   5-Amino-4-imidazolecarboxyamide + 5-Phospho-alpha-D-ribose 1-diphosphate -> 5-Amino-1-(5-Phospho-D-ribosyl)imidazole-4-carboxamide + H+ + Diphosphate  (cytosol)
   Genes: BN6689_RS11925

6. phosphoribosylaminoimidazole carboxylase (mutase rxn), EC 5.4.99.18
   5-amino-1-(5-phospho-D-ribosyl)imidazole-4-carboxylate <-> 5-phosphoribosyl-5-carboxyaminoimidazole  (cytosol)
   Genes: BN6689_RS05505

7. Glutamine Phosphoribosyldiphosphate Amidotransferase, EC 2.4.2.14
   L-glutamine + H2O + 5-Phospho-alpha-D-ribose 1-diphosphate -> L-glutamate + Diphosphate + 5-Phospho-beta-D-ribosylamine  (cytosol)
   Genes: BN6689_RS07595 or BN6689_RS04900
   Rhea 14908; KEGG R01072; MetaNetX MNXR100287

8. phosphoribosylglycinamide synthetase, EC 6.3.4.13
   ATP + Glycine + 5-Phospho-beta-D-ribosylamine -> ADP + N1-(5-Phospho-D-ribosyl)glycinamide + H+ + phosphate  (cytosol)
   Genes: BN6689_RS05520
   MetaNetX MNXR69784

9. phosphoribosylglycinamide formyltransferase, irreversible, EC 2.1.2.2
   10-Formyltetrahydrofolate + N1-(5-Phospho-D-ribosyl)glycinamide -> N2-Formyl-N1-(5-phospho-D-ribosyl)glycinamide + H+ + 5,6,7,8-Tetrahydrofolate  (cytosol)
   Genes: BN6689_RS05515
   MetaNetX MNXR2551

10. Phosphoribosylformylglycinamidine Synthase, EC 6.3.5.3
   ATP + N2-Formyl-N1-(5-phospho-D-ribosyl)glycinamide + L-glutamine + H2O -> ADP + 2-(Formamido)-N1-(5-phospho-D-ribosyl)acetamidine + L-glutamate + H+ + phosphate  (cytosol)
   Genes: BN6689_RS11185 and BN6689_RS11185
   MetaNetX MNXR103165

11. phosphoribosylaminoimidazole synthase, EC 6.3.3.1
   ATP + 2-(Formamido)-N1-(5-phospho-D-ribosyl)acetamidine -> ADP + 5-amino-1-(5-phospho-D-ribosyl)imidazole + 2 H+ + phosphate  (cytosol)
   Genes: BN6689_RS05510
   MetaNetX MNXR103157

12. phosphoribosylaminoimidazolesuccinocarboxamide synthase, EC 6.3.2.6
   5-amino-1-(5-phospho-D-ribosyl)imidazole-4-carboxylate + L-aspartate + ATP -> (S)-2-[5-Amino-1-(5-phospho-D-ribosyl)imidazole-4-carboxamido]succinate + ADP + H+ + phosphate  (cytosol)
   Genes: BN6689_RS07590
   MetaNetX MNXR103158

Genes: BN6689_RS01120, BN6689_RS07600, BN6689_RS11925, BN6689_RS15080, BN6689_RS05505, BN6689_RS05515, BN6689_RS07595, BN6689_RS04900, BN6689_RS15085, BN6689_RS05520, BN6689_RS05510, BN6689_RS07590, BN6689_RS11185

Subsystem: Purine synthesis